One subsystem of 2702.527 (emmamglass/bacterialvaginosis_interactions), a genome-scale metabolic model of Gardnerella vaginalis: 60 reactions and 53 genes.
The model file names no subsystems; reactions are grouped by the subsystem or pathway that their identifiers have in BiGG, VMH, KEGG or MetaCyc, so a group may be only a fragment of its pathway.
The model names genes by KEGG entries, such as pmob:HG718_01310. These are probably homologs, not this organism's own genes.

1. Sulfate Adenylyltransferase, EC 2.7.7.4
   PPi + APS => ATP + Sulfate  (cytosol)
   Genes: pmob:HG718_01310 or abq:ABAZ39_06030 or gak:X907_0578 or azt:TSH58p_03810 or rpe:RPE_1761

2. Adenylylsulfate Kinase, EC 2.7.1.25
   ATP + APS <=> 3-phosphoadenylylsulfate + ADP + H+  (cytosol)
   Genes: pmob:HG718_01310 or abq:ABAZ39_06030 or gak:X907_0578 or azt:TSH58p_03810 or rpe:RPE_1761

3. Glutamine Ribosylpyrophosphate 5-Phosphate Amidotransferase, EC 2.4.2.14
   L-Glutamine + PRPP + H2O => L-Glutamate + 5-Phosphoribosylamine + PPi + H+  (cytosol)
   Genes: gvg:HMPREF0421_20875

4. Phosphoribosylglycinamide Synthetase, EC 6.3.4.13
   ATP + Glycine + 5-Phosphoribosylamine => ADP + Phosphate + H+ + GAR  (cytosol)
   Genes: gvg:HMPREF0421_20877

5. Phosphoribosylglycinamide Formyltransferase, EC 2.1.2.2
   10-Formyltetrahydrofolate + GAR <=> H+ + Tetrahydrofolate + N-Formyl-GAR  (cytosol)
   Genes: gvg:HMPREF0421_20872

6. 10-Formyltetrahydrofolate:5'-phosphoribosyl-5-amino-4-, EC 2.1.2.3
   10-Formyltetrahydrofolate + AICAR <=> Tetrahydrofolate + FAICAR  (cytosol)
   Genes: gvh:HMPREF9231_0718

7. IMP 1,2-hydrolase (decyclizing), EC 2.1.2.3, 3.5.4.10
   FAICAR => IMP + H2O  (cytosol)
   Genes: gvh:HMPREF9231_0718

8. IMP dehydrogenase, EC 1.1.1.205
   H2O + NAD + IMP <=> XMP + NADH + H+  (cytosol)
   Genes: gvg:HMPREF0421_20943 or gvg:HMPREF0421_20803

9. Gmp Synthetase, EC 6.3.4.1, 6.3.5.2
   ATP + NH3 + XMP => PPi + AMP + 3 H+ + GMP  (cytosol)
   Genes: gvg:HMPREF0421_20578

10. Guanylate Kinase, EC 2.7.4.8
   ATP + H+ + GMP <=> ADP + GDP  (cytosol)
   Genes: gvg:HMPREF0421_20760

11. 5'-AMP nucleotidase, EC 3.1.3.5
   H2O + GMP <=> Phosphate + Guanosine  (cytosol)
   Genes: bih:BIP78_1623

12. Guanosine ribohydrolase, EC 3.2.2.1
   Guanosine + H2O <=> Guanine + beta-D-Ribofuranose  (cytosol)
   Genes: tta:Theth_1215 or gvh:HMPREF9231_1032 or gvg:HMPREF0421_21146

13. Diphosphate 5-Phospho-Alpha-D-Ribosyltransferase, EC 2.4.2.22, 2.4.2.7, 2.4.2.8
   PRPP + Guanine => GMP + PPi + H+  (cytosol)
   Genes: gvh:HMPREF9231_0433 or gvg:HMPREF0421_20441 or gvg:HMPREF0421_20854 or syf:Synpcc7942_2454

14. Inosinase, EC 3.2.2.1, 3.2.2.2
   Inosine + H2O <=> HYXN + beta-D-Ribofuranose  (cytosol)
   Genes: tta:Theth_1215 or gvh:HMPREF9231_1032 or gvg:HMPREF0421_21146

15. Hypoxanthine Phosphoribosyltransferase, EC 2.4.2.8
   PRPP + HYXN => PPi + H+ + IMP  (cytosol)
   Genes: gvg:HMPREF0421_20441

16. ADENYLOSUCCINATE-SYNTHASE-RXN, EC 6.3.4.4
   GTP + L-Aspartate + IMP => Phosphate + GDP + 2 H+ + Adenylosuccinate  (cytosol)
   Genes: gvg:HMPREF0421_20055

17. 6-N-(1,2-dicarboxyethyl)AMP AMP-lyase, EC 4.3.2.2
   Adenylosuccinate <=> AMP + Fumarate  (cytosol)
   Genes: gvh:HMPREF9231_0908

18. 6-N-(1,2-Dicarboxyethyl)Amp Amp-Lyase, EC 4.3.2.2
   SAICAR <=> Fumarate + AICAR  (cytosol)
   Genes: gvh:HMPREF9231_0908

19. 5'-AMP nucleotidase, EC 3.1.3.5, 3.1.3.99
   H2O + IMP <=> Phosphate + Inosine  (cytosol)
   Genes: bih:BIP78_1623

20. N-Ribosyladenine Ribohydrolase, EC 3.2.2.1, 3.2.2.7
   Adenosine + H2O <=> Adenine + beta-D-Ribofuranose  (cytosol)
   Genes: tta:Theth_1215 or gvh:HMPREF9231_1032 or gvg:HMPREF0421_21146

21. ADENPRIBOSYLTRAN-RXN, EC 2.4.2.7, 2.4.2.8
   PRPP + Adenine => PPi + AMP + H+  (cytosol)
   Genes: gvg:HMPREF0421_20441 or gvg:HMPREF0421_20854 or syf:Synpcc7942_2454

22. Amp Phosphoribohydrolase, EC 3.2.2.4
   H2O + AMP <=> alpha-D-Ribose 5-phosphate + Adenine  (cytosol)
   Genes: prag:EKN56_03970

23. GMP synthase, EC 6.3.5.2
   H2O + ATP + L-Glutamine + XMP => PPi + AMP + L-Glutamate + 3 H+ + GMP  (cytosol)
   Genes: gvg:HMPREF0421_20578

24. Xanthosine 5'-Phosphate Phosphohydrolase, EC 3.1.3.5
   H2O + XMP => Phosphate + Xanthosine  (cytosol)
   Genes: bih:BIP78_1623

25. RXN0-363, EC 3.2.2.1, 3.2.2.8
   Xanthosine + H2O <=> D-Ribose + XAN  (cytosol)
   Genes: tta:Theth_1215 or gvh:HMPREF9231_1032 or gvg:HMPREF0421_21146

26. Xmp:Pyrophosphate Phosphoribosyltransferase, EC 2.4.2.22, 2.4.2.8
   PRPP + XAN => PPi + H+ + XMP  (cytosol)
   Genes: gvh:HMPREF9231_0433 or gvg:HMPREF0421_20441

27. Phosphoribosylformylglycinamidine Synthase, EC 6.3.5.3
   H2O + ATP + L-Glutamine + N-Formyl-GAR => ADP + Phosphate + L-Glutamate + H+ + 5'-Phosphoribosylformylglycinamidine  (cytosol)
   Genes: gvh:HMPREF9231_0694

28. Phosphoribosylformylglycinamidine Cyclo-Ligase, EC 6.3.3.1
   5'-Phosphoribosylformylglycinamidine + ATP <=> AIR + ADP + Phosphate + H+  (cytosol)
   Genes: ruk:A4V00_16220 or clt:CM240_2724 or gvh:HMPREF9231_0692 or erm:EYR00_11420

29. 5-Amino-1-(5-Phospho-D-Ribosyl)Imidazole:Carbon-Dioxide Ligase (Adp-Forming), EC 6.3.4.18
   ATP + H2CO3 + AIR => 5-phosphoribosyl-5-carboxyaminoimidazole + ADP + Phosphate + 2 H+  (cytosol)
   Genes: gvg:HMPREF0421_20882

30. Gtp Diphosphokinase, EC 2.7.6.5
   ATP + GTP <=> Guanosine 5'-triphosphate,3'-diphosphate + AMP + 2 H+  (cytosol)
   Genes: gvh:HMPREF9231_0928 or gvg:HMPREF0421_21112

31. Guanosine-5'-Triphosphate,3'-Diphosphate Pyrophosphatase, EC 3.6.1.11, 3.6.1.40
   H2O + Guanosine 5'-triphosphate,3'-diphosphate => Phosphate + H+ + Guanosine 3',5'-bis(diphosphate)  (cytosol)
   Genes: gvg:HMPREF0421_20721

32. Guanosine-3',5'-bis(diphosphate) 3'-pyrophosphohydrolase, EC 3.1.7.2
   Guanosine 3',5'-bis(diphosphate) + H2O => GDP + PPi  (cytosol)
   Genes: gvh:HMPREF9231_0928

33. Adenylate Cyclase, Nucleus, EC 4.6.1.1
   ATP => cAMP + PPi + H+  (cytosol)
   Genes: aba:Acid345_2395 or arp:NIES39_A07050 or ter:Tery_3412 or teh:GKE56_07695

34. Guanylate Cyclase, Nucleus, EC 4.6.1.1, 4.6.1.2
   GTP => cGMP + PPi + H+  (cytosol)
   Genes: aba:Acid345_2395 or arp:NIES39_A07050 or ter:Tery_3412 or teh:GKE56_07695

35. APS:ATP adenylyltransferase, EC 2.7.7.53
   ATP + APS => AppppA + Sulfate + H+  (cytosol)
   Genes: cef:CE0265

36. P1,P4-Bis(5'-Adenosyl)-Tetraphosphate Adenylohydrolase, EC 3.6.1.17, 3.6.1.61
   H2O + AppppA <=> ATP + AMP + H+  (cytosol)
   Genes: pas:Pars_2202

37. ADP:ATP adenylyltransferase, EC 2.7.7.53
   ATP + ADP => Phosphate + H+ + AppppA  (cytosol)
   Genes: cef:CE0265

38. 3.6.4.9-RXN, EC 3.6.1.15, 3.6.1.3, 3.6.1.5
   H2O + ATP => ADP + Phosphate + H+  (cytosol)
   Genes: cmq:B840_02390 or cki:Calkr_2296 or cben:EG339_12470

39. 2'-Deoxyinosine-5'-triphosphate pyrophosphohydrolase, EC 3.6.1.-, 3.6.1.19
   dITP + H2O => dIMP + PPi + 2 H+  (cytosol)
   Genes: hadh:FRZ61_49710 or cst:CLOST_0588 or gvh:HMPREF9231_1158

40. GTP diphosphohydrolase (diphosphate-forming), EC 3.6.1.19, 3.6.1.8
   H2O + GTP => PPi + 2 H+ + GMP  (cytosol)
   Genes: hadh:FRZ61_49710 or cst:CLOST_0588 or gvh:HMPREF9231_1158

41. Inosine 5'-triphosphate pyrophosphohydrolase, EC 3.6.1.-, 3.6.1.19, 3.6.1.8
   ITP + H2O => PPi + 2 H+ + IMP  (cytosol)
   Genes: hadh:FRZ61_49710 or cst:CLOST_0588 or gvh:HMPREF9231_1158

42. 1-(5'-Phosphoribosyl)-5-Amino-4-Imidazolecarboxamide:Pyrophosphate Phosphoribosyltransferase, EC 2.4.2.7
   5-Amino-4-imidazolecarboxyamide + PRPP => AICAR + PPi + H+  (cytosol)
   Genes: gvg:HMPREF0421_20854 or syf:Synpcc7942_2454

43. Atp:Damp Phosphotransferase, EC 2.7.4.11, 2.7.4.3
   dAMP + ATP + H+ <=> dADP + ADP  (cytosol)
   Genes: gvg:HMPREF0421_21262

44. 2'-Deoxyadenosine 5'-diphosphate:oxidized-thioredoxin, EC 1.17.4.1
   ADP + trdrd <=> H2O + dADP + trdox  (cytosol)
   Genes: gvg:HMPREF0421_21333 or mev:Metev_0772 or gvg:HMPREF0421_21332

45. dATP:pyruvate 2-O-phosphotransferase, EC 2.7.1.40
   Phosphoenolpyruvate + H+ + dADP <=> dATP + Pyruvate  (cytosol)
   Genes: gvh:HMPREF9231_0596

46. GTP:pyruvate 2-O-phosphotransferase, EC 2.7.1.40
   GDP + Phosphoenolpyruvate + H+ <=> Pyruvate + GTP  (cytosol)
   Genes: gvh:HMPREF9231_0596

47. dATP:pyruvate O2-phosphotransferase, EC 2.7.1.40
   Phosphoenolpyruvate + H+ + dGDP <=> Pyruvate + dGTP  (cytosol)
   Genes: gvh:HMPREF9231_0596

48. 2'-Deoxyguanosine 5'-triphosphate diphosphohydrolase, EC 3.6.1.-, 3.6.1.19
   dGTP + H2O => dGMP + PPi + 2 H+  (cytosol)
   Genes: hadh:FRZ61_49710 or cst:CLOST_0588 or gvh:HMPREF9231_1158

49. Dgmp Phosphotransferase, EC 2.7.4.12, 2.7.4.8
   ATP + H+ + dGMP <=> ADP + dGDP  (cytosol)
   Genes: gvg:HMPREF0421_20760

50. 2'-Deoxyguanosine 5'-diphosphate:oxidized-thioredoxin, EC 1.17.4.1
   GDP + trdrd <=> dGDP + H2O + trdox  (cytosol)
   Genes: gvg:HMPREF0421_21333 or mev:Metev_0772 or gvg:HMPREF0421_21332

51. 2'-Deoxyguanosine 5'-monophosphate phosphohydrolase, EC 3.1.3.5
   H2O + dGMP => Phosphate + Deoxyguanosine  (cytosol)
   Genes: bih:BIP78_1623

52. dGTP triphosphohydrolase, EC 3.1.5.1
   H2O + dGTP <=> Deoxyguanosine + Triphosphate + H+  (cytosol)
   Genes: gvg:HMPREF0421_20910

53. Adenylokinase, EC 2.7.4.3
   ATP + AMP + H+ <=> 2 ADP  (cytosol)
   Genes: gvg:HMPREF0421_21262

54. 5-carboxyamino-1-(5-phospho-D-ribosyl)imidazole carboxymutase, EC 5.4.99.18
   5'-Phosphoribosyl-4-carboxy-5-aminoimidazole => 5-phosphoribosyl-5-carboxyaminoimidazole + H+  (cytosol)
   Genes: gvg:HMPREF0421_20883

55. P1,P4-Bis(5'-nucleosyl)-tetraphosphate nucleotidohydrolase, EC 3.6.1.17
   XppppX + H2O => H+ + XMP + XTP  (cytosol)
   Genes: pas:Pars_2202

56. XTP pyrophosphohydrolase, EC 3.6.1.-, 3.6.1.19, 3.6.1.66
   XTP + H2O => PPi + 2 H+ + XMP  (cytosol)
   Genes: hadh:FRZ61_49710 or cst:CLOST_0588 or gvh:HMPREF9231_1158

57. Bis(5'-Nucleosyl)-Tetraphosphatase (Asymmetrical), EC 3.6.1.17
   GppppG + H2O => GTP + H+ + GMP  (cytosol)
   Genes: pas:Pars_2202

58. 5'-Nucleotidase, EC 3.1.3.5
   H2O + AMP => Phosphate + Adenosine  (cytosol)
   Genes: bih:BIP78_1623

59. 2'-Deoxyadenosine 5'-monophosphate phosphohydrolase, EC 3.1.3.5
   H2O + dAMP => Deoxyadenosine + Phosphate  (cytosol)
   Genes: bih:BIP78_1623

60. Phosphoribosylaminoimidazole-Succinocarboxamide Synthetase, EC 6.3.2.6
   ATP + L-Aspartate + 5'-Phosphoribosyl-4-carboxy-5-aminoimidazole => ADP + Phosphate + 2 H+ + SAICAR  (cytosol)
   Genes: gvh:HMPREF9231_0695

Subsystem: Purine metabolism